Methylglyoxal Metabolism in Acidobacterium ailaaui PMMR2
Subsystem of EMBL GEMs Acidobacterium ailaaui PMMR2, a genome-scale metabolic model of Acidobacterium ailaaui PMMR2. It holds 5 reactions and 5 genes.
The model file names no subsystems; reactions are grouped by the subsystem or pathway that their identifiers have in BiGG, VMH, KEGG or MetaCyc, so a group may be only a fragment of its pathway.

reaction | equation | compartment | EC | gene rule | PMID
GLYOX: Hydroxyacylglutathione hydrolase | H2O + (R)-S-Lactoylglutathione → Reduced glutathione + H+ + D-Lactate | cytosol | 3.1.2.6 | WP_026442491.1 or WP_026443297.1 | -
LCARR: Lacaldehyde reductase (R-propane-1,2-diol forming) | H+ + D-Lactaldehyde + NADH ⇌ (R)-Propane-1,2-diol + NAD+ | cytosol | 1.1.1.77 | - | -
MGSA: Methylglyoxal synthase | Dihydroxyacetone phosphate → Methylglyoxal + Phosphate | cytosol | 4.2.3.3 | none (spontaneous) | -
ALR2: Aldose reductase (methylglyoxal) | H+ + Methylglyoxal + NADPH → Acetol + NADP+ | cytosol | 1.1.1.- | WP_026442165.1 or WP_026443304.1 | -
LALDO3: L-Lactaldehyde:NADP+ 1-oxidoreductase | H+ + Methylglyoxal + NADPH → L-Lactaldehyde + NADP+ | cytosol | 1.2.1.49 | WP_026443474.1 | -